One subsystem of 698737.3 (emmamglass/PATHGENN), a genome-scale metabolic model of Staphylococcus lugdunensis HKU09-01: 7 reactions and 8 genes.
The model file names no subsystems; reactions are grouped by the subsystem or pathway that their identifiers have in BiGG, VMH, KEGG or MetaCyc, so a group may be only a fragment of its pathway.
Identifiers like arf:AR1Y2_2158 are KEGG genes, often of other species, which seem to stand in for this genome's matching genes.

reaction | equation | compartment | EC | gene rule | PMID
4-Carboxymuconolactone carboxy-lyase | 4-Carboxymuconolactone + H+ → 3-oxoadipate-enol-lactone + CO2 | cytosol | 4.1.1.44 | arf:AR1Y2_2158 | -
4-Carboxymethylbut-3-en-4-olide enol-lactonohydrolase | 3-oxoadipate-enol-lactone + H2O ⇌ 3-Oxoadipate + H+ | cytosol | 3.1.1.24 | pll:I858_003645 or sscu:CEP64_11260 | -
2-Hydroxy-4-oxobutane-1,2,4-tricarboxylate 2,3-hydro-lyase | 4-Carboxy-4-hydroxy-2-oxoadipate ⇌ 4-Oxalomesaconate + H2O | cytosol | 4.2.1.83 | sacs:SUSAZ_05460 | -
2,3-Dihydroxybenzoate carboxy-lyase | 2,3-Dihydroxybenzoate + H+ → Catechol + CO2 | cytosol | 4.1.1.46 | npn:JI59_21770 | -
Catechol:oxygen 2,3-oxidoreductase(decyclizing) | O2 + Catechol → 2-Hydroxymuconic semialdehyde + H+ | cytosol | 1.13.11.2 | slg:SLGD_00480 or slg:SLGD_01709 | -
2,3-dihydroxybenzenesulfonate 2,3-dioxygenase | 3-Sulfocatechol + H2O + O2 → 2-Hydroxymuconate + 2 H+ + Sulfite | cytosol | 1.13.11.2 | slg:SLGD_00480 or slg:SLGD_01709 | -
4-oxalocrotonate tautomerase | 2-Hydroxymuconate ⇌ 4-Oxalocrotonate | cytosol | 5.3.2.-, 5.3.2.6 | slg:SLGD_01537 | -

Genes: arf:AR1Y2_2158, sacs:SUSAZ_05460, npn:JI59_21770, slg:SLGD_00480, slg:SLGD_01709, pll:I858_003645, sscu:CEP64_11260, slg:SLGD_01537

Subsystem: Benzoate degradation